Pathway: Histidine metabolism - Streptomyces sp. FR-008
KEGG pathway stfr00340
Organism: Streptomyces sp. FR-008 (Prokaryotes > Bacteria > Actinomycetota > Streptomyces)
Projected from a reference pathway through KEGG orthologs, so not all of it need apply to this organism.
Only part of this genome's gene assignments is listed here.
Class: Metabolism > Amino acid metabolism

[Histidine degradation, histidine => N-formiminoglutamate => glutamate (module M00045, partly present)]
1. L-Histidine => Urocanate. L-Histidine <=> Urocanate + Ammonia (R01168, EC 4.3.1.3). Catalysed by histidine ammonia-lyase: hutH (SFR_4737).
2. Urocanate => 4-Imidazolone-5-propanoate. 4-Imidazolone-5-propanoate <=> Urocanate + H2O (R02914, EC 4.2.1.49). Catalysed by urocanate hydratase: SFR_3190.
3. 4-Imidazolone-5-propanoate => N-Formimino-L-glutamate. 4-Imidazolone-5-propanoate + H2O <=> N-Formimino-L-glutamate (R02288, EC 3.5.2.7). Catalysed by imidazolonepropionase: SFR_2509.
4. N-Formimino-L-glutamate => N-Formyl-L-glutamate. Reaction R02286.
5. N-Formyl-L-glutamate => L-Glutamate. Reaction R00525.

[Further reactions]
  1-(5-Phospho-D-ribosyl)-ATP => Phosphoribosyl-AMP. 1-(5-Phospho-D-ribosyl)-ATP + H2O <=> Phosphoribosyl-AMP + Diphosphate (R04035, EC 3.6.1.31). Catalysed by phosphoribosyl-ATP pyrophosphohydrolase: hisE (SFR_6289).
  L-Histidinol phosphate => L-Histidinol. L-Histidinol phosphate + H2O <=> L-Histidinol + Orthophosphate (R03013, EC 3.1.3.15). Catalysed by histidinol-phosphatase: SFR_2084.
  L-Histidinol => L-Histidinal. L-Histidinol + NAD+ <=> L-Histidinal + NADH + H+ (R03012, EC 1.1.1.23). Catalysed by histidinol dehydrogenase: hisD (SFR_5652).
  L-Histidinal => L-Histidine. L-Histidinal + H2O + NAD+ <=> L-Histidine + NADH + H+ (R01163, EC 1.1.1.23). Catalysed by histidinol dehydrogenase: hisD.
  L-Glutamate + L-Cysteine => gamma-L-Glutamyl-L-cysteine. ATP + L-Glutamate + L-Cysteine <=> ADP + Orthophosphate + gamma-L-Glutamyl-L-cysteine (R00894, EC 6.3.2.2). Catalysed by glutamate---cysteine ligase: SFR_6582.

[Modules complete in this genome]
  Histidine biosynthesis, PRPP => histidine (M00026)
